A KEGG organism pathway
Organism: Salmonella enterica subsp. enterica serovar Heidelberg CFSAN002069 (Prokaryotes > Bacteria > Enterobacteria > Salmonella)
The steps and any description are KEGG's general ones. This genome's genes are matched to them by orthology.
Only part of this genome's gene assignments is listed here.

Reaction sequence 1
1) L-Aspartate => 4-Phospho-L-aspartate. ATP + L-Aspartate <=> ADP + 4-Phospho-L-aspartate (R00480, EC 2.7.2.4). Catalysed by aspartate kinase: CFSAN002069_11000; bifunctional aspartokinase / homoserine dehydrogenase 1: thrA (CFSAN002069_09200); bifunctional aspartokinase / homoserine dehydrogenase 2: metL (CFSAN002069_11555).
2) 4-Phospho-L-aspartate => L-Aspartate 4-semialdehyde. L-Aspartate 4-semialdehyde + Orthophosphate + NADP+ <=> 4-Phospho-L-aspartate + NADPH + H+ (R02291, EC 1.2.1.11). Catalysed by aspartate-semialdehyde dehydrogenase: CFSAN002069_14485.
3) L-Aspartate 4-semialdehyde => (2S,4S)-4-Hydroxy-2,3,4,5-tetrahydrodipicolinate. L-Aspartate 4-semialdehyde + Pyruvate <=> (2S,4S)-4-Hydroxy-2,3,4,5-tetrahydrodipicolinate + H2O (R10147, EC 4.3.3.7). Catalysed by 4-hydroxy-tetrahydrodipicolinate synthase: CFSAN002069_19315.
4) (2S,4S)-4-Hydroxy-2,3,4,5-tetrahydrodipicolinate => 2,3,4,5-Tetrahydrodipicolinate. 2,3,4,5-Tetrahydrodipicolinate + NAD+ + H2O <=> (2S,4S)-4-Hydroxy-2,3,4,5-tetrahydrodipicolinate + NADH + H+ (R04198, EC 1.17.1.8). Catalysed by 4-hydroxy-tetrahydrodipicolinate reductase: CFSAN002069_08905. Alternatively: 2,3,4,5-Tetrahydrodipicolinate + NADP+ + H2O <=> (2S,4S)-4-Hydroxy-2,3,4,5-tetrahydrodipicolinate + NADPH + H+ (R04199, EC 1.17.1.8). Catalysed by 4-hydroxy-tetrahydrodipicolinate reductase: CFSAN002069_08905.
5) 2,3,4,5-Tetrahydrodipicolinate => N-Succinyl-2-L-amino-6-oxoheptanedioate. Succinyl-CoA + 2,3,4,5-Tetrahydrodipicolinate + H2O <=> CoA + N-Succinyl-2-L-amino-6-oxoheptanedioate (R04365, EC 2.3.1.117). Catalysed by 2,3,4,5-tetrahydropyridine-2,6-dicarboxylate N-succinyltransferase: dapD (CFSAN002069_08080).
6) N-Succinyl-2-L-amino-6-oxoheptanedioate <=> N-Succinyl-LL-2,6-diaminoheptanedioate. N-Succinyl-LL-2,6-diaminoheptanedioate + 2-Oxoglutarate <=> N-Succinyl-2-L-amino-6-oxoheptanedioate + L-Glutamate (R04475, EC 2.6.1.17). Catalysed by acetylornithine/N-succinyldiaminopimelate aminotransferase: argD (CFSAN002069_14830).
7) N-Succinyl-LL-2,6-diaminoheptanedioate => LL-2,6-Diaminoheptanedioate. N-Succinyl-LL-2,6-diaminoheptanedioate + H2O <=> Succinate + LL-2,6-Diaminoheptanedioate (R02734, EC 3.5.1.18). Catalysed by succinyl-diaminopimelate desuccinylase: CFSAN002069_19345.
8) LL-2,6-Diaminoheptanedioate <=> meso-2,6-Diaminoheptanedioate (R02735, EC 5.1.1.7). Catalysed by diaminopimelate epimerase: dapF (CFSAN002069_12325).
9) meso-2,6-Diaminoheptanedioate => L-Lysine. meso-2,6-Diaminoheptanedioate <=> L-Lysine + CO2 (R00451, EC 4.1.1.20). Catalysed by diaminopimelate decarboxylase: CFSAN002069_17150.

Further reactions
  meso-2,6-Diaminoheptanedioate => UDP-N-acetylmuramoyl-L-alanyl-gamma-D-glutamyl-meso-2,6-diaminopimelate. ATP + UDP-N-acetylmuramoyl-L-alanyl-D-glutamate + meso-2,6-Diaminoheptanedioate <=> ADP + Orthophosphate + UDP-N-acetylmuramoyl-L-alanyl-gamma-D-glutamyl-meso-2,6-diaminopimelate (R02788, EC 6.3.2.13). Catalysed by UDP-N-acetylmuramoyl-L-alanyl-D-glutamate--2,6-diaminopimelate ligase: murE (CFSAN002069_08610).
  UDP-N-acetylmuramoyl-L-alanyl-gamma-D-glutamyl-meso-2,6-diaminopimelate => UDP-N-acetylmuramoyl-L-alanyl-D-glutamyl-6-carboxy-L-lysyl-D-alanyl-D-alanine. ATP + UDP-N-acetylmuramoyl-L-alanyl-gamma-D-glutamyl-meso-2,6-diaminopimelate + D-Alanyl-D-alanine <=> ADP + Orthophosphate + UDP-N-acetylmuramoyl-L-alanyl-D-glutamyl-6-carboxy-L-lysyl-D-alanyl-D-alanine (R04617, EC 6.3.2.10). Catalysed by UDP-N-acetylmuramoyl-tripeptide--D-alanyl-D-alanine ligase: murF (CFSAN002069_08605).
  L-Homoserine <=> L-Aspartate 4-semialdehyde. L-Homoserine + NAD+ <=> L-Aspartate 4-semialdehyde + NADH + H+ (R01773, EC 1.1.1.3). Catalysed by bifunctional aspartokinase / homoserine dehydrogenase 1: thrA; bifunctional aspartokinase / homoserine dehydrogenase 2: metL.
  L-Homoserine <=> L-Aspartate 4-semialdehyde. L-Homoserine + NADP+ <=> L-Aspartate 4-semialdehyde + NADPH + H+ (R01775, EC 1.1.1.3). Catalysed by bifunctional aspartokinase / homoserine dehydrogenase 1: thrA; bifunctional aspartokinase / homoserine dehydrogenase 2: metL.

This pathway is Lysine biosynthesis - Salmonella enterica subsp. enterica serovar Heidelberg CFSAN002069.
KEGG pathway senh00300
Class: Metabolism > Amino acid metabolism

Modules complete in this genome
  Lysine biosynthesis, succinyl-DAP pathway, aspartate => lysine (M00016)
